Organism: Drosophila melanogaster
Category: Metabolite Pathway / Metabolic

## Summary
A triglyceride (TG, triacylglycerol, TAG, or triacylglyceride) is an ester derived from glycerol and three fatty acids. Triglycerides are the main constituents of body fat in humans and other animals, as well as vegetable fat (Wikipedia). De novo biosynthesis of triglycerides is also known as the phosphatidic acid pathway. All membrane-localized enzymes are coloured dark green in the image. First, dihydroxyacetone phosphate (or glycerone phosphate) from glycolysis is used by the cytoplasmic enzyme glycerol-3-phosphate dehydrogenase [NAD(+)] to synthesize sn-glycerol 3-phosphate. Second, the mitochondrial outer membrane enzyme glycerol-3-phosphate acyltransferase esterifies an acyl-group to the sn-1 position of sn-glycerol 3-phosphate to form 1-acyl-sn-glycerol 3-phosphate (lysophosphatidic acid or LPA). The next three steps are localized to the endoplasmic reticulum membrane. The enzyme 1-acyl-sn-glycerol-3-phosphate acyltransferase converts LPA into phosphatidic acid (1,2-diacyl-sn-glycerol 3-phosphate) by esterifying an acyl-group to the sn-2 position of the glycerol backbone. Next, phosphatidate phosphatase catalyzes the conversion of phosphatidic acid into diacylglycerol. Last, the enzyme diacylglycerol O-acyltransferase synthesizes triacylglycerol from diacylglycerol and a fatty acyl-CoA.

## Proteins
Putative phosphatidate phosphatase (wun, Q9V576); BcDNA.GH07066 (mino, Q9Y137); O-acyltransferase (CG8112, Q8MYW9); 1-acyl-sn-glycerol-3-phosphate acyltransferase (Agpat1, Q9VYJ4); Glycerol-3-phosphate dehydrogenase [NAD(+)], cytoplasmic (Gpdh, Q9VML0)

## Metabolites
Coenzyme A; DG(18:2(9Z,12Z)/18:4(6Z,9Z,12Z,15Z)/0:0); Dihydroxyacetone phosphate; Eicosanoyl-CoA; Glycerol 3-phosphate; Hydrogen Ion; LPA(18:2(9Z,12Z)/0:0); Linoleoyl-CoA; NAD; NADH; PA(18:2(9Z,12Z)/18:4(6Z,9Z,12Z,15Z)); Phosphate; Stearidonoyl-CoA; TG(18:2(9Z,12Z)/18:4(6Z,9Z,12Z,15Z)/20:0); Water

## Reactions and transport
1. NADH + Dihydroxyacetone phosphate + Hydrogen Ion => NAD + Glycerol 3-phosphate; catalyst: Glycerol-3-phosphate dehydrogenase [NAD(+)], cytoplasmic (Gpdh)
2. Linoleoyl-CoA + Glycerol 3-phosphate => Coenzyme A + LPA(18:2(9Z,12Z)/0:0); catalyst: BcDNA.GH07066 (mino)
3. Transport: LPA(18:2(9Z,12Z)/0:0) [Mitochondrial Outer Membrane] => LPA(18:2(9Z,12Z)/0:0) [Endoplasmic Reticulum Membrane]
4. LPA(18:2(9Z,12Z)/0:0) + Stearidonoyl-CoA => Coenzyme A + PA(18:2(9Z,12Z)/18:4(6Z,9Z,12Z,15Z)); catalyst: 1-acyl-sn-glycerol-3-phosphate acyltransferase (Agpat1)
5. Water + PA(18:2(9Z,12Z)/18:4(6Z,9Z,12Z,15Z)) => DG(18:2(9Z,12Z)/18:4(6Z,9Z,12Z,15Z)/0:0) + Phosphate; catalyst: Phosphatidate phosphatase (wun)
6. Eicosanoyl-CoA + DG(18:2(9Z,12Z)/18:4(6Z,9Z,12Z,15Z)/0:0) => Coenzyme A + TG(18:2(9Z,12Z)/18:4(6Z,9Z,12Z,15Z)/20:0); catalyst: O-acyltransferase (CG8112)

## Linked pathways
Glycolysis via Dihydroxyacetone phosphate

## References
PMID 8944226, PMID 21676256, PMID 21985965, PMID 10731132, PMID 12537568, PMID 12537572, PMID 8985246

Pathway: De Novo Triacylglycerol Biosynthesis TG(18:2(9Z,12Z)/18:4(6Z,9Z,12Z,15Z)/20:0) (SMP0096133, PW097156)